Energy Metabolism in an organism or community that the file does not name
Subsystem of SRR9206189.asm1 (Gibbons-Lab/2021_microbiome_course_data), a genome-scale metabolic model of an organism or community that the file does not name. It holds 4 reactions and 3 genes.
The model file names no subsystems; reactions are grouped by the subsystem or pathway that their identifiers have in BiGG, VMH, KEGG or MetaCyc, so a group may be only a fragment of its pathway.

reaction | equation | compartment | EC | gene rule | PMID
CYOO2pp: Cytochrome-c oxidase (2 protons translocated) periplasm | 2 Ferrocytochrome C [cytosol] + 4 H+ [cytosol] + 0.5 O2 [cytosol] → 2 Ferricytochrome c [cytosol] + H2O [cytosol] + 2 H+ [periplasm] | several | 1.9.3.1 | - | -
CYTBCYTC: Cytochrome b Cytochrome c electron transfer | Ferricytochrome c + Ferrocytochrome c C42H53FeN8O6S2 ⇌ Ferricytochrome b + Ferrocytochrome C | cytosol | - | k141_16_49 | -
CYTBMQOR2pp: Cytochrome b Menaquinone oxidoreductase | 2 Ferricytochrome b [cytosol] + Menaquinol 8 [cytosol] → 2 Ferrocytochrome c C42H53FeN8O6S2 [cytosol] + 2 H+ [periplasm] + Menaquinone 8 [cytosol] | several | - | - | -
FADMQOR: Menaquinone:FAD oxidoreductase | FADH2 + Menaquinone 8 → FAD + Menaquinol 8 | cytosol | - | k141_24_58 or (k141_24_58 and k141_24_59) | -